566551.12 (emmamglass/ProbioticsAndWomensHealth): Riboflavin metabolism
Organism: Cedecea davisae DSM 4568
10 reactions and 17 genes.
The model file names no subsystems; reactions are grouped by the subsystem or pathway that their identifiers have in BiGG, VMH, KEGG or MetaCyc, so a group may be only a fragment of its pathway.
Identifiers like kmi:VW41_17830 are KEGG genes, often of other species, which seem to stand in for this genome's matching genes.

- 5-Amino-6--5-phosphoribitylaminouracil + H2O => 4--1-D-Ribitylamino-5-aminouracil + Phosphate in the cytosol. 5-amino-6-(5-phosphoribitylamino)uracil phosphatase (EC 3.1.3.-, 3.1.3.104), encoded by kmi:VW41_17830 or balm:BsLM_1163 or bco:Bcell_4192 or jep:BW721_00725 or aqt:FN924_03420 or erm:EYR00_04730 or cnt:JT31_05495.
- 4--1-D-Ribitylamino-5-aminouracil + 3-4-dihydroxy-2-butanone4-phosphate => 2 H2O + Phosphate + H+ + 6-7-Dimethyl-8--1-D-ribityllumazine in the cytosol. 5-amino-6-(D-ribitylamino)uracil butanedionetransferase (EC 2.5.1.78), encoded by clap:NCTC11466_03459.
- 2 6-7-Dimethyl-8--1-D-ribityllumazine + H+ => Riboflavin + 4--1-D-Ribitylamino-5-aminouracil in the cytosol. 6,7-Dimethyl-8-(1-D-ribityl)lumazine:6,7-dimethyl-8-(1-D-ribityl) (EC 2.5.1.9), encoded by cnt:JT31_03355.
- ATP + Riboflavin <=> ADP + FMN in the cytosol. ATP:riboflavin 5'-phosphotransferase (EC 2.7.1.26), encoded by cen:LH86_08760 or sbr:SY1_23010.
- H2O + FMN => Riboflavin + Phosphate + H+ in the cytosol. Fmn Hydrolase (EC 3.1.3.-, 3.1.3.102, 3.1.3.2), encoded by kmi:VW41_17830 or kmi:VW41_00795 or cnt:JT31_03800 or jep:BW721_00725 or erm:EYR00_04730 or cnt:JT31_05495.
- ATP + FMN => PPi + FAD in the cytosol. ATP:FMN adenylyltransferase (EC 2.7.7.2), encoded by cen:LH86_08760 or sbr:SY1_23010.
- 3 H2O + GTP => 2,5-Diamino-6-(5'-phosphoribosylamino)-4-pyrimidineone + PPi + Formate + 3 H+ in the cytosol. GTP 7,8-8,9-dihydrolase (diphosphate-forming) (EC 3.5.4.25), encoded by kmi:VW41_12165 or arn:CGK93_10245.
- H2O + H+ + 2,5-Diamino-6-(5'-phosphoribosylamino)-4-pyrimidineone => 5-Amino-6--5-phosphoribosylaminouracil + NH3 in the cytosol. 2,5-Diamino-6-hydroxy-4-(5-phosphoribosylamino)-pyrimidine 2-aminohydrolase (EC 3.5.4.26), encoded by clap:NCTC11466_03460.
- NADP + 5-Amino-6--5-phosphoribitylaminouracil <=> NADPH + H+ + 5-Amino-6--5-phosphoribosylaminouracil in the cytosol. 5-Amino-6-(5-Phosphoribitylamino)Uracil:Nadp+ 1'-Oxidoreductase (EC 1.1.1.193), encoded by clap:NCTC11466_03460.
- D-Ribulose5-phosphate => 3-4-dihydroxy-2-butanone4-phosphate + Formate + H+ in the cytosol. 3,4-Dihydroxy-2-butanone 4-phosphate synthase (EC 4.1.99.12), encoded by cem:LH23_02245.

Genes: kmi:VW41_17830, balm:BsLM_1163, bco:Bcell_4192, jep:BW721_00725, aqt:FN924_03420, erm:EYR00_04730, cnt:JT31_05495, kmi:VW41_00795, cnt:JT31_03800, kmi:VW41_12165, arn:CGK93_10245, cem:LH23_02245, cen:LH86_08760, sbr:SY1_23010, clap:NCTC11466_03460, cnt:JT31_03355, clap:NCTC11466_03459